Metabolic pathways - Martelella endophytica (part 2 of 8)
KEGG pathway mey01100
Organism: Martelella endophytica (Prokaryotes > Bacteria > Alphaproteobacteria > Martelella)
Projected from a reference pathway through KEGG orthologs, so not all of it need apply to this organism.

Lysine biosynthesis, succinyl-DAP pathway, aspartate => lysine (module M00016, complete in this genome):
7. N-Succinyl-LL-2,6-diaminoheptanedioate <=> LL-2,6-Diaminoheptanedioate. N-Succinyl-LL-2,6-diaminoheptanedioate + H2O <=> Succinate + LL-2,6-Diaminoheptanedioate (R02734, EC 3.5.1.18). Catalysed by succinyl-diaminopimelate desuccinylase: TM49_19425.
8. LL-2,6-Diaminoheptanedioate <=> meso-2,6-Diaminoheptanedioate (R02735, EC 5.1.1.7). Catalysed by diaminopimelate epimerase: TM49_08890.
9. meso-2,6-Diaminoheptanedioate <=> L-Lysine. meso-2,6-Diaminoheptanedioate <=> L-Lysine + CO2 (R00451, EC 4.1.1.20). Catalysed by diaminopimelate decarboxylase: TM49_20425.

Deoxyribonucleotide biosynthesis, ADP/GDP/CDP/UDP => dATP/dGTP/dCTP/dUTP (module M00053, complete in this genome):
1. ADP <=> dADP. dADP + Thioredoxin disulfide + H2O <=> Thioredoxin + ADP (R02017, EC 1.17.4.1). Catalysed by ribonucleoside-diphosphate reductase alpha chain: TM49_05850; ribonucleoside-diphosphate reductase beta chain: TM49_05845.
2. dADP <=> dATP. ATP + dADP <=> ADP + dATP (R01137, EC 2.7.4.6). Catalysed by nucleoside-diphosphate kinase: ndk (TM49_15315).
3. New starting compound: GDP <=> dGDP. dGDP + Thioredoxin disulfide + H2O <=> GDP + Thioredoxin (R02019, EC 1.17.4.1). Catalysed by ribonucleoside-diphosphate reductase alpha chain: TM49_05850; ribonucleoside-diphosphate reductase beta chain: TM49_05845.
4. dGDP <=> dGTP. ATP + dGDP <=> ADP + dGTP (R01857, EC 2.7.4.6). Catalysed by nucleoside-diphosphate kinase: ndk.
5. New starting compound: CDP <=> dCDP. dCDP + Thioredoxin disulfide + H2O <=> Thioredoxin + CDP (R02024, EC 1.17.4.1). Catalysed by ribonucleoside-diphosphate reductase alpha chain: TM49_05850; ribonucleoside-diphosphate reductase beta chain: TM49_05845.
6. dCDP <=> dCTP. ATP + dCDP <=> ADP + dCTP (R02326, EC 2.7.4.6). Catalysed by nucleoside-diphosphate kinase: ndk.
7. New starting compound: UDP <=> dUDP. dUDP + Thioredoxin disulfide + H2O <=> Thioredoxin + UDP (R02018, EC 1.17.4.1). Catalysed by ribonucleoside-diphosphate reductase alpha chain: TM49_05850; ribonucleoside-diphosphate reductase beta chain: TM49_05845.
8. dUDP <=> dUTP. ATP + dUDP <=> ADP + dUTP (R02331, EC 2.7.4.6). Catalysed by nucleoside-diphosphate kinase: ndk.

Shikimate pathway, phosphoenolpyruvate + erythrose-4P => chorismate (module M00022, complete in this genome):
1. Phosphoenolpyruvate + D-Erythrose 4-phosphate <=> 2-Dehydro-3-deoxy-D-arabino-heptonate 7-phosphate. Phosphoenolpyruvate + D-Erythrose 4-phosphate + H2O <=> 2-Dehydro-3-deoxy-D-arabino-heptonate 7-phosphate + Orthophosphate (R01826, EC 2.5.1.54). Catalysed by 3-deoxy-7-phosphoheptulonate synthase: TM49_16620.
2. 2-Dehydro-3-deoxy-D-arabino-heptonate 7-phosphate <=> 3-Dehydroquinate. 2-Dehydro-3-deoxy-D-arabino-heptonate 7-phosphate <=> 3-Dehydroquinate + Orthophosphate (R03083, EC 4.2.3.4). Catalysed by 3-dehydroquinate synthase: TM49_11890.
3. 3-Dehydroquinate <=> 3-Dehydroshikimate. 3-Dehydroquinate <=> 3-Dehydroshikimate + H2O (R03084, EC 4.2.1.10). Catalysed by 3-dehydroquinate dehydratase II: TM49_03630, TM49_12995.
4. 3-Dehydroshikimate <=> Shikimate. Shikimate + NADP+ <=> 3-Dehydroshikimate + NADPH + H+ (R02413, EC 1.1.1.25). Catalysed by shikimate dehydrogenase: TM49_04955.
5. Shikimate <=> Shikimate 3-phosphate. ATP + Shikimate <=> ADP + Shikimate 3-phosphate (R02412, EC 2.7.1.71). Catalysed by shikimate kinase: TM49_11895.
6. Shikimate 3-phosphate <=> 5-O-(1-Carboxyvinyl)-3-phosphoshikimate. Phosphoenolpyruvate + Shikimate 3-phosphate <=> Orthophosphate + 5-O-(1-Carboxyvinyl)-3-phosphoshikimate (R03460, EC 2.5.1.19). Catalysed by 3-phosphoshikimate 1-carboxyvinyltransferase: TM49_05580.
7. 5-O-(1-Carboxyvinyl)-3-phosphoshikimate <=> Chorismate. 5-O-(1-Carboxyvinyl)-3-phosphoshikimate <=> Chorismate + Orthophosphate (R01714, EC 4.2.3.5). Catalysed by chorismate synthase: TM49_10820.

NAD biosynthesis, aspartate => quinolinate => NAD (module M00115, complete in this genome):
1. L-Aspartate <=> Iminoaspartate. L-Aspartate + Oxygen <=> Iminoaspartate + Hydrogen peroxide (R00481, EC 1.4.3.16). Catalysed by L-aspartate oxidase: TM49_05790. Alternatively: L-Aspartate + NAD+ <=> Iminoaspartate + NADH + H+ (R07410, EC 1.4.1.21). Catalysed by aspartate dehydrogenase: TM49_04070. Alternatively: L-Aspartate + NADP+ <=> Iminoaspartate + NADPH + H+ (R07407, EC 1.4.1.21). Catalysed by aspartate dehydrogenase: TM49_04070.
2. Iminoaspartate <=> Quinolinate. Quinolinate + 2 H2O + Orthophosphate <=> Iminoaspartate + Glycerone phosphate (R04292, EC 2.5.1.72). Catalysed by quinolinate synthase: TM49_05785.
3. Quinolinate <=> Nicotinate D-ribonucleotide. Nicotinate D-ribonucleotide + Diphosphate + CO2 <=> Quinolinate + 5-Phospho-alpha-D-ribose 1-diphosphate (R03348, EC 2.4.2.19). Catalysed by nicotinate-nucleotide pyrophosphorylase (carboxylating): TM49_05795.
4. Nicotinate D-ribonucleotide <=> Deamino-NAD+. ATP + Nicotinate D-ribonucleotide <=> Diphosphate + Deamino-NAD+ (R03005, EC 2.7.7.18). Catalysed by nicotinate-nucleotide adenylyltransferase: TM49_00390.
5. Deamino-NAD+ <=> NAD+. ATP + Deamino-NAD+ + Ammonia <=> AMP + Diphosphate + NAD+ (R00189, EC 6.3.1.5). Catalysed by NAD+ synthase: TM49_17730.

UDP-MurNAc biosynthesis, Fru-6P => UDP-MurNAc (module M00995, complete in this genome):
1. D-Fructose 6-phosphate <=> D-Glucosamine 6-phosphate. L-Glutamine + D-Fructose 6-phosphate <=> L-Glutamate + D-Glucosamine 6-phosphate (R00768, EC 2.6.1.16). Catalysed by glutamine---fructose-6-phosphate transaminase (isomerizing): TM49_01840, TM49_16325.
2. D-Glucosamine 6-phosphate <=> alpha-D-Glucosamine 1-phosphate. alpha-D-Glucosamine 1-phosphate <=> D-Glucosamine 6-phosphate (R02060, EC 5.4.2.10). Catalysed by phosphoglucosamine mutase: glmM (TM49_18490).
3. alpha-D-Glucosamine 1-phosphate <=> N-Acetyl-alpha-D-glucosamine 1-phosphate. Acetyl-CoA + alpha-D-Glucosamine 1-phosphate <=> CoA + N-Acetyl-alpha-D-glucosamine 1-phosphate (R05332, EC 2.3.1.157). Catalysed by bifunctional UDP-N-acetylglucosamine pyrophosphorylase / glucosamine-1-phosphate N-acetyltransferase: glmU (TM49_16320).
4. N-Acetyl-alpha-D-glucosamine 1-phosphate <=> UDP-N-acetyl-alpha-D-glucosamine. UTP + N-Acetyl-alpha-D-glucosamine 1-phosphate <=> Diphosphate + UDP-N-acetyl-alpha-D-glucosamine (R00416, EC 2.7.7.23). Catalysed by bifunctional UDP-N-acetylglucosamine pyrophosphorylase / glucosamine-1-phosphate N-acetyltransferase: glmU.
5. UDP-N-acetyl-alpha-D-glucosamine <=> UDP-N-acetyl-3-(1-carboxyvinyl)-D-glucosamine. Phosphoenolpyruvate + UDP-N-acetyl-alpha-D-glucosamine <=> UDP-N-acetyl-3-(1-carboxyvinyl)-D-glucosamine + Orthophosphate (R00660, EC 2.5.1.7). Catalysed by UDP-N-acetylglucosamine 1-carboxyvinyltransferase: TM49_20530.
6. UDP-N-acetyl-3-(1-carboxyvinyl)-D-glucosamine <=> UDP-N-acetylmuramate. UDP-N-acetylmuramate + NAD+ <=> UDP-N-acetyl-3-(1-carboxyvinyl)-D-glucosamine + NADH + H+ (R03191, EC 1.3.1.98). Catalysed by UDP-N-acetylmuramate dehydrogenase: TM49_01255. Alternatively: UDP-N-acetylmuramate + NADP+ <=> UDP-N-acetyl-3-(1-carboxyvinyl)-D-glucosamine + NADPH + H+ (R03192, EC 1.3.1.98). Catalysed by UDP-N-acetylmuramate dehydrogenase: TM49_01255.

Tryptophan biosynthesis, chorismate => tryptophan (module M00023, complete in this genome):
1. Chorismate <=> Anthranilate. Chorismate + Ammonia <=> Anthranilate + Pyruvate + H2O (R00985, EC 4.1.3.27). Catalysed by anthranilate synthase: TM49_10225. Alternatively: Chorismate + L-Glutamine <=> Anthranilate + Pyruvate + L-Glutamate (R00986, EC 4.1.3.27). Catalysed by anthranilate synthase: TM49_10225.
2. Anthranilate <=> N-(5-Phospho-D-ribosyl)anthranilate. N-(5-Phospho-D-ribosyl)anthranilate + Diphosphate <=> Anthranilate + 5-Phospho-alpha-D-ribose 1-diphosphate (R01073, EC 2.4.2.18). Catalysed by anthranilate phosphoribosyltransferase: TM49_16660.
3. N-(5-Phospho-D-ribosyl)anthranilate <=> 1-(2-Carboxyphenylamino)-1-deoxy-D-ribulose 5-phosphate (R03509, EC 5.3.1.24). Catalysed by phosphoribosylanthranilate isomerase: TM49_05030.
4. 1-(2-Carboxyphenylamino)-1-deoxy-D-ribulose 5-phosphate <=> Indoleglycerol phosphate. 1-(2-Carboxyphenylamino)-1-deoxy-D-ribulose 5-phosphate <=> Indoleglycerol phosphate + CO2 + H2O (R03508, EC 4.1.1.48). Catalysed by indole-3-glycerol phosphate synthase: TM49_16665.
5. Indoleglycerol phosphate <=> L-Tryptophan. L-Serine + Indoleglycerol phosphate <=> L-Tryptophan + D-Glyceraldehyde 3-phosphate + H2O (R02722, EC 4.2.1.20). Catalysed by tryptophan synthase alpha chain: trpA (TM49_05045); tryptophan synthase beta chain: TM49_05035.

Ornithine biosynthesis, glutamate => ornithine (module M00028, complete in this genome):
1. L-Glutamate <=> N-Acetyl-L-glutamate. Acetyl-CoA + L-Glutamate <=> CoA + N-Acetyl-L-glutamate (R00259, EC 2.3.1.1). Catalysed by glutamate N-acetyltransferase / amino-acid N-acetyltransferase: TM49_08640.
2. N-Acetyl-L-glutamate <=> N-Acetyl-L-glutamate 5-phosphate. ATP + N-Acetyl-L-glutamate <=> ADP + N-Acetyl-L-glutamate 5-phosphate (R02649, EC 2.7.2.8). Catalysed by acetylglutamate kinase: TM49_19385.
3. N-Acetyl-L-glutamate 5-phosphate <=> N-Acetyl-L-glutamate 5-semialdehyde. N-Acetyl-L-glutamate 5-semialdehyde + Orthophosphate + NADP+ <=> N-Acetyl-L-glutamate 5-phosphate + NADPH + H+ (R03443, EC 1.2.1.38). Catalysed by N-acetyl-gamma-glutamyl-phosphate reductase: TM49_14735.
4. N-Acetyl-L-glutamate 5-semialdehyde <=> N-Acetylornithine. N-Acetylornithine + 2-Oxoglutarate <=> N-Acetyl-L-glutamate 5-semialdehyde + L-Glutamate (R02283, EC 2.6.1.11). Catalysed by acetylornithine/N-succinyldiaminopimelate aminotransferase: TM49_08410.
5. N-Acetylornithine <=> L-Ornithine. N-Acetylornithine + H2O <=> Acetate + L-Ornithine (R00669, EC 3.5.1.16). Catalysed by acetylornithine deacetylase: TM49_03685, TM49_08175. Alternatively: N-Acetylornithine + L-Glutamate <=> L-Ornithine + N-Acetyl-L-glutamate (R02282, EC 2.3.1.35). Catalysed by glutamate N-acetyltransferase / amino-acid N-acetyltransferase: TM49_08640.

Pyrimidine degradation, uracil => beta-alanine, thymine => 3-aminoisobutanoate (module M00046, complete in this genome):
1. Uracil <=> 5,6-Dihydrouracil. 5,6-Dihydrouracil + NAD+ <=> Uracil + NADH + H+ (R00977, EC 1.3.1.1). Catalysed by dihydropyrimidine dehydrogenase (NAD+) subunit PreT: TM49_21775; dihydropyrimidine dehydrogenase (NAD+) subunit PreA: TM49_21780.
2. 5,6-Dihydrouracil <=> 3-Ureidopropionate. 5,6-Dihydrouracil + H2O <=> 3-Ureidopropionate (R02269, EC 3.5.2.2). Catalysed by dihydropyrimidinase: TM49_03535, TM49_21810.
3. 3-Ureidopropionate <=> beta-Alanine. 3-Ureidopropionate + H2O <=> beta-Alanine + CO2 + Ammonia (R00905, EC 3.5.1.6). Catalysed by beta-ureidopropionase / N-carbamoyl-L-amino-acid hydrolase: TM49_05210, TM49_10195, TM49_21795.
4. New starting compound: Thymine <=> (R)-5,6-Dihydrothymine. (R)-5,6-Dihydrothymine + NAD+ <=> Thymine + NADH + H+ (R11026, EC 1.3.1.1). Catalysed by dihydropyrimidine dehydrogenase (NAD+) subunit PreT: TM49_21775; dihydropyrimidine dehydrogenase (NAD+) subunit PreA: TM49_21780.
5. (R)-5,6-Dihydrothymine <=> (R)-3-Ureidoisobutyrate. (R)-5,6-Dihydrothymine + H2O <=> (R)-3-Ureidoisobutyrate (R03055, EC 3.5.2.2). Catalysed by dihydropyrimidinase: TM49_03535, TM49_21810.
6. (R)-3-Ureidoisobutyrate <=> (R)-3-Amino-2-methylpropanoate. (R)-3-Ureidoisobutyrate + H2O <=> (R)-3-Amino-2-methylpropanoate + CO2 + Ammonia (R04666, EC 3.5.1.6). Catalysed by beta-ureidopropionase / N-carbamoyl-L-amino-acid hydrolase: TM49_05210, TM49_10195, TM49_21795.

Glyoxylate cycle (module M00012, complete in this genome):
1. Acetyl-CoA + Oxaloacetate <=> Citrate. Reaction R00351 (gltA), as in step 1 of module M00009.
2. Citrate <=> cis-Aconitate. Reaction R01325 (TM49_00575), as in step 2 of module M00009.
3. cis-Aconitate <=> Isocitrate. Reaction R01900 (TM49_00575), as in step 2 of module M00009.
4. Isocitrate <=> Glyoxylate. Isocitrate <=> Succinate + Glyoxylate (R00479, EC 4.1.3.1). Catalysed by isocitrate/methylisocitrate lyase: TM49_17905.
5. Acetyl-CoA + Glyoxylate <=> (S)-Malate. (S)-Malate + CoA <=> Acetyl-CoA + H2O + Glyoxylate (R00472, EC 2.3.3.9). Catalysed by malate synthase: TM49_06025.
6. (S)-Malate <=> Oxaloacetate. Reaction R00342 (TM49_11030), as in step 10 of module M00009.

Glycolysis, core module involving three-carbon compounds (module M00002, complete in this genome):
1. Glycerone phosphate <=> D-Glyceraldehyde 3-phosphate. D-Glyceraldehyde 3-phosphate <=> Glycerone phosphate (R01015, EC 5.3.1.1). Catalysed by triosephosphate isomerase (TIM): TM49_14180.
2. D-Glyceraldehyde 3-phosphate <=> 3-Phospho-D-glyceroyl phosphate. D-Glyceraldehyde 3-phosphate + Orthophosphate + NAD+ <=> 3-Phospho-D-glyceroyl phosphate + NADH + H+ (R01061, EC 1.2.1.12). Catalysed by glyceraldehyde 3-phosphate dehydrogenase (phosphorylating): gapA (TM49_12860).
3. 3-Phospho-D-glyceroyl phosphate <=> 3-Phospho-D-glycerate. ATP + 3-Phospho-D-glycerate <=> ADP + 3-Phospho-D-glyceroyl phosphate (R01512, EC 2.7.2.3). Catalysed by phosphoglycerate kinase: pgk (TM49_12845).
4. 3-Phospho-D-glycerate <=> 2-Phospho-D-glycerate. 2-Phospho-D-glycerate <=> 3-Phospho-D-glycerate (R01518, EC 5.4.2.11). Catalysed by 2,3-bisphosphoglycerate-dependent phosphoglycerate mutase: TM49_02555.
5. 2-Phospho-D-glycerate <=> Phosphoenolpyruvate. 2-Phospho-D-glycerate <=> Phosphoenolpyruvate + H2O (R00658, EC 4.2.1.11). Catalysed by enolase 1/2/3: eno (TM49_16635).
6. Phosphoenolpyruvate <=> Pyruvate. ATP + Pyruvate <=> ADP + Phosphoenolpyruvate (R00200, EC 2.7.1.40). Catalysed by pyruvate kinase: TM49_12755.

Threonine biosynthesis, aspartate => homoserine => threonine (module M00018, complete in this genome):
1. L-Aspartate <=> 4-Phospho-L-aspartate. Reaction R00480 (TM49_02380), as in step 1 of module M00016.
2. 4-Phospho-L-aspartate <=> L-Aspartate 4-semialdehyde. Reaction R02291 (TM49_21025), as in step 2 of module M00016.
3. L-Aspartate 4-semialdehyde <=> L-Homoserine. L-Homoserine + NAD+ <=> L-Aspartate 4-semialdehyde + NADH + H+ (R01773, EC 1.1.1.3). Catalysed by homoserine dehydrogenase: TM49_17655. Alternatively: L-Homoserine + NADP+ <=> L-Aspartate 4-semialdehyde + NADPH + H+ (R01775, EC 1.1.1.3). Catalysed by homoserine dehydrogenase: TM49_17655.
4. L-Homoserine <=> O-Phospho-L-homoserine. ATP + L-Homoserine <=> ADP + O-Phospho-L-homoserine (R01771, EC 2.7.1.39). Catalysed by homoserine kinase type II: TM49_10930.
5. O-Phospho-L-homoserine <=> L-Threonine. O-Phospho-L-homoserine + H2O <=> L-Threonine + Orthophosphate (R01466, EC 4.2.3.1). Catalysed by threonine synthase: TM49_12970.

Pyrimidine deoxyribonucleotide biosynthesis, UDP => dTTP (module M00938, complete in this genome):
1. UDP <=> dUDP. Reaction R02018 (TM49_05850, TM49_05845), as in step 7 of module M00053.
2. dUDP <=> dUTP. Reaction R02331 (ndk), as in step 8 of module M00053.
3. dUTP <=> dUMP. dUTP + H2O <=> dUMP + Diphosphate (R02100, EC 3.6.1.23). Catalysed by dUTP diphosphatase: TM49_08805.
4. dUMP <=> dTMP. dUMP + 5,10-Methylenetetrahydrofolate <=> Dihydrofolate + dTMP (R02101, EC 2.1.1.45). Catalysed by thymidylate synthase: TM49_15055.
5. dTMP <=> dTDP. ATP + dTMP <=> ADP + dTDP (R02094, EC 2.7.4.9). Catalysed by dTMP kinase: TM49_15905.
6. dTDP <=> dTTP. ATP + dTDP <=> ADP + dTTP (R02093, EC 2.7.4.6). Catalysed by nucleoside-diphosphate kinase: ndk.

Betaine degradation, bacteria, betaine => pyruvate (module M00975, complete in this genome):
1. Betaine <=> N,N-Dimethylglycine. Betaine + NADH + H+ + Oxygen <=> N,N-Dimethylglycine + NAD+ + Formaldehyde + H2O (R13016, EC 1.14.13.251). Catalysed by glycine betaine monooxygenase A: TM49_05485; glycine betaine monooxygenase B: TM49_05480.
2. N,N-Dimethylglycine <=> Sarcosine. N,N-Dimethylglycine + Tetrahydrofolate + Electron-transferring flavoprotein <=> Sarcosine + 5,10-Methylenetetrahydrofolate + Reduced electron-transferring flavoprotein (R01565, EC 1.5.8.4). Catalysed by dimethylglycine dehydrogenase: TM49_20070.
3. Sarcosine <=> Glycine. Sarcosine + H2O + Oxygen <=> Glycine + Formaldehyde + Hydrogen peroxide (R00610, EC 1.5.3.1). Catalysed by sarcosine oxidase, subunit alpha: TM49_01155; sarcosine oxidase, subunit beta: TM49_01170; sarcosine oxidase, subunit delta: TM49_01160; sarcosine oxidase, subunit gamma: TM49_01150. Alternatively: Sarcosine + Tetrahydrofolate + Oxygen <=> Glycine + 5,10-Methylenetetrahydrofolate + Hydrogen peroxide (R12967, EC 1.5.3.24). Catalysed by sarcosine oxidase, subunit alpha: TM49_01155; sarcosine oxidase, subunit beta: TM49_01170; sarcosine oxidase, subunit delta: TM49_01160; sarcosine oxidase, subunit gamma: TM49_01150.
4. Glycine <=> L-Serine. 5,10-Methylenetetrahydrofolate + Glycine + H2O <=> Tetrahydrofolate + L-Serine (R00945, EC 2.1.2.1). Catalysed by glycine hydroxymethyltransferase: glyA (TM49_21575).
5. L-Serine <=> Pyruvate. L-Serine <=> Pyruvate + Ammonia (R00220, EC 4.3.1.17, 4.3.1.19). Catalysed by L-serine dehydratase: TM49_18355; threonine dehydratase: TM49_13405, TM49_16070.

Adenine ribonucleotide degradation, AMP => Urate (module M00958, complete in this genome):
1. AMP <=> IMP. Reaction R00181. No gene is listed for this step.
2. IMP <=> Inosine. IMP + H2O <=> Inosine + Orthophosphate (R01126, EC 3.1.3.5). Catalysed by 5'/3'-nucleotidase: TM49_18060.
3. From the substrate of step 1: AMP <=> Adenosine. AMP + H2O <=> Adenosine + Orthophosphate (R00183, EC 3.1.3.5). Catalysed by 5'/3'-nucleotidase: TM49_18060.
4. Adenosine <=> Inosine. Adenosine + H2O <=> Inosine + Ammonia (R01560, EC 3.5.4.4). Catalysed by adenosine deaminase: TM49_10205; purine-nucleoside/S-methyl-5'-thioadenosine phosphorylase / adenosine deaminase: TM49_10455.
5. Inosine <=> Hypoxanthine. Inosine + Orthophosphate <=> Hypoxanthine + alpha-D-Ribose 1-phosphate (R01863, EC 2.4.2.1). Catalysed by purine-nucleoside phosphorylase: TM49_09225; purine-nucleoside/S-methyl-5'-thioadenosine phosphorylase / adenosine deaminase: TM49_10455.
6. Hypoxanthine <=> Xanthine. Hypoxanthine + NAD+ + H2O <=> Xanthine + NADH + H+ (R01768, EC 1.17.1.4). Catalysed by xanthine dehydrogenase YagR molybdenum-binding subunit: TM49_03245; xanthine dehydrogenase YagS FAD-binding subunit: TM49_03250; xanthine dehydrogenase small subunit: TM49_02105; xanthine dehydrogenase large subunit: TM49_02110; xanthine dehydrogenase YagT iron-sulfur-binding subunit: TM49_03255.
7. Xanthine <=> Urate. Xanthine + NAD+ + H2O <=> Urate + NADH + H+ (R02103, EC 1.17.1.4). Catalysed by xanthine dehydrogenase YagR molybdenum-binding subunit: TM49_03245; xanthine dehydrogenase YagS FAD-binding subunit: TM49_03250; xanthine dehydrogenase small subunit: TM49_02105; xanthine dehydrogenase large subunit: TM49_02110; xanthine dehydrogenase YagT iron-sulfur-binding subunit: TM49_03255.

Guanine ribonucleotide biosynthesis, IMP => GDP,GTP (module M00050, complete in this genome):
1. IMP <=> Xanthosine 5'-phosphate. IMP + NAD+ + H2O <=> Xanthosine 5'-phosphate + NADH + H+ (R01130, EC 1.1.1.205). Catalysed by IMP dehydrogenase: TM49_02205.
2. Xanthosine 5'-phosphate <=> GMP. ATP + Xanthosine 5'-phosphate + Ammonia <=> AMP + Diphosphate + GMP (R01230, EC 6.3.5.2). Catalysed by GMP synthase (glutamine-hydrolysing): guaA (TM49_08730), TM49_21710. Alternatively: ATP + Xanthosine 5'-phosphate + L-Glutamine + H2O <=> AMP + Diphosphate + GMP + L-Glutamate (R01231, EC 6.3.5.2). Catalysed by GMP synthase (glutamine-hydrolysing): guaA, TM49_21710.
3. GMP <=> GDP. ATP + GMP <=> ADP + GDP (R00332, EC 2.7.4.8). Catalysed by guanylate kinase: TM49_14665.
4. GDP <=> GTP. ATP + GDP <=> ADP + GTP (R00330, EC 2.7.4.6). Catalysed by nucleoside-diphosphate kinase: ndk.

Pyrimidine ribonucleotide biosynthesis, UMP => UDP/UTP,CDP/CTP (module M00052, complete in this genome):
1. UMP <=> UDP. ATP + UMP <=> ADP + UDP (R00158, EC 2.7.4.22). Catalysed by uridylate kinase: pyrH (TM49_14925).
2. UDP <=> UTP. ATP + UDP <=> ADP + UTP (R00156, EC 2.7.4.6). Catalysed by nucleoside-diphosphate kinase: ndk.
3. UTP <=> CTP. ATP + UTP + Ammonia <=> ADP + Orthophosphate + CTP (R00571, EC 6.3.4.2). Catalysed by CTP synthase: TM49_14190. Alternatively: ATP + UTP + L-Glutamine + H2O <=> ADP + Orthophosphate + CTP + L-Glutamate (R00573, EC 6.3.4.2). Catalysed by CTP synthase: TM49_14190.
4. CTP <=> CDP. ATP + CDP <=> ADP + CTP (R00570, EC 2.7.4.6). Catalysed by nucleoside-diphosphate kinase: ndk.

Glucuronate degradation, glucuronate => pyruvate + glyceraldehyde-3P (module M00061, complete in this genome):
1. D-Glucuronate <=> D-Fructuronate (R01482, EC 5.3.1.12). Catalysed by glucuronate isomerase: TM49_09040.
2. D-Fructuronate <=> D-Mannonate. D-Mannonate + NAD+ <=> D-Fructuronate + NADH + H+ (R02454, EC 1.1.1.57). Catalysed by fructuronate reductase: TM49_09005, TM49_10810.
3. D-Mannonate <=> 2-Dehydro-3-deoxy-D-gluconate. D-Mannonate <=> 2-Dehydro-3-deoxy-D-gluconate + H2O (R05606, EC 4.2.1.8). Catalysed by mannonate dehydratase: TM49_02930, TM49_03265, TM49_03955, TM49_20780.
4. 2-Dehydro-3-deoxy-D-gluconate <=> 2-Dehydro-3-deoxy-6-phospho-D-gluconate. ATP + 2-Dehydro-3-deoxy-D-gluconate <=> ADP + 2-Dehydro-3-deoxy-6-phospho-D-gluconate (R01541, EC 2.7.1.45). Catalysed by 2-dehydro-3-deoxygluconokinase: TM49_09050.
5. 2-Dehydro-3-deoxy-6-phospho-D-gluconate <=> Pyruvate + D-Glyceraldehyde 3-phosphate. 2-Dehydro-3-deoxy-6-phospho-D-gluconate <=> D-Glyceraldehyde 3-phosphate + Pyruvate (R05605, EC 4.1.2.14). Catalysed by 2-dehydro-3-deoxyphosphogluconate aldolase / (4S)-4-hydroxy-2-oxoglutarate aldolase: TM49_01885.

Histidine degradation, histidine => N-formiminoglutamate => glutamate (module M00045, complete in this genome):
1. L-Histidine <=> Urocanate. L-Histidine <=> Urocanate + Ammonia (R01168, EC 4.3.1.3). Catalysed by histidine ammonia-lyase: TM49_00450, TM49_03180, TM49_05180.
2. Urocanate <=> 4-Imidazolone-5-propanoate. 4-Imidazolone-5-propanoate <=> Urocanate + H2O (R02914, EC 4.2.1.49). Catalysed by urocanate hydratase: TM49_00440, TM49_05220.
3. 4-Imidazolone-5-propanoate <=> N-Formimino-L-glutamate. 4-Imidazolone-5-propanoate + H2O <=> N-Formimino-L-glutamate (R02288, EC 3.5.2.7). Catalysed by imidazolonepropionase: TM49_00455.
4. N-Formimino-L-glutamate <=> N-Formyl-L-glutamate. N-Formimino-L-glutamate + H2O <=> N-Formyl-L-glutamate + Ammonia (R02286, EC 3.5.3.13). Catalysed by formimidoylglutamate deiminase: TM49_00460.
5. N-Formyl-L-glutamate <=> L-Glutamate. N-Formyl-L-glutamate + H2O <=> Formate + L-Glutamate (R00525, EC 3.5.1.68). Catalysed by N-formylglutamate deformylase: TM49_00445.

Coenzyme A biosynthesis, pantothenate => CoA (module M00120, complete in this genome):
1. Pantothenate <=> D-4'-Phosphopantothenate. ATP + Pantothenate <=> ADP + D-4'-Phosphopantothenate (R03018, EC 2.7.1.33). Catalysed by type I pantothenate kinase: TM49_06020.
2. D-4'-Phosphopantothenate <=> (R)-4'-Phosphopantothenoyl-L-cysteine. CTP + D-4'-Phosphopantothenate + L-Cysteine <=> CMP + Diphosphate + (R)-4'-Phosphopantothenoyl-L-cysteine (R04231, EC 6.3.2.5). Catalysed by phosphopantothenoylcysteine decarboxylase / phosphopantothenate---cysteine ligase: TM49_04760.
3. (R)-4'-Phosphopantothenoyl-L-cysteine <=> Pantetheine 4'-phosphate. (R)-4'-Phosphopantothenoyl-L-cysteine <=> Pantetheine 4'-phosphate + CO2 (R03269, EC 4.1.1.36). Catalysed by phosphopantothenoylcysteine decarboxylase / phosphopantothenate---cysteine ligase: TM49_04760.
4. Pantetheine 4'-phosphate <=> Dephospho-CoA. ATP + Pantetheine 4'-phosphate <=> Diphosphate + Dephospho-CoA (R03035, EC 2.7.7.3). Catalysed by pantetheine-phosphate adenylyltransferase: TM49_16395.
5. Dephospho-CoA <=> CoA. ATP + Dephospho-CoA <=> ADP + CoA (R00130, EC 2.7.1.24). Catalysed by dephospho-CoA kinase: TM49_04960.

Galactonate degradation, De Ley-Doudoroff pathway, galactonate => glycerate-3P (module M00552, complete in this genome):
1. D-Galactonate <=> 2-Dehydro-3-deoxy-D-galactonate. D-Galactonate <=> 2-Dehydro-3-deoxy-D-galactonate + H2O (R03033, EC 4.2.1.6). Catalysed by galactonate dehydratase: TM49_00735, TM49_02890.
2. 2-Dehydro-3-deoxy-D-galactonate <=> 2-Dehydro-3-deoxy-6-phospho-D-galactonate. ATP + 2-Dehydro-3-deoxy-D-galactonate <=> ADP + 2-Dehydro-3-deoxy-6-phospho-D-galactonate (R03387, EC 2.7.1.58). Catalysed by 2-dehydro-3-deoxygalactonokinase: TM49_00715, TM49_00745.
3. 2-Dehydro-3-deoxy-6-phospho-D-galactonate <=> D-Glyceraldehyde 3-phosphate. 2-Dehydro-3-deoxy-6-phospho-D-galactonate <=> Pyruvate + D-Glyceraldehyde 3-phosphate (R01064, EC 4.1.2.21). Catalysed by 2-dehydro-3-deoxyphosphogalactonate aldolase: TM49_00730.
4. D-Glyceraldehyde 3-phosphate <=> 3-Phospho-D-glyceroyl phosphate. Reaction R01061 (gapA), as in step 2 of module M00002.
5. 3-Phospho-D-glyceroyl phosphate <=> 3-Phospho-D-glycerate. Reaction R01512 (pgk), as in step 3 of module M00002.

GABA (gamma-Aminobutyrate) shunt (module M00027, complete in this genome):
1. L-Glutamate <=> 4-Aminobutanoate. L-Glutamate <=> 4-Aminobutanoate + CO2 (R00261, EC 4.1.1.15). Catalysed by glutamate decarboxylase: TM49_03605.
2. 4-Aminobutanoate <=> Succinate semialdehyde. 4-Aminobutanoate + 2-Oxoglutarate <=> Succinate semialdehyde + L-Glutamate (R01648, EC 2.6.1.19). Catalysed by 4-aminobutyrate aminotransferase: TM49_02805.
3. Succinate semialdehyde <=> Succinate. Succinate semialdehyde + NAD+ + H2O <=> Succinate + NADH + H+ (R00713, EC 1.2.1.16). Catalysed by succinate-semialdehyde dehydrogenase / glutarate-semialdehyde dehydrogenase: gabD (TM49_02810), gabD (TM49_11715). Alternatively: Succinate semialdehyde + NADP+ + H2O <=> Succinate + NADPH + H+ (R00714, EC 1.2.1.16, 1.2.1.79). Catalysed by succinate-semialdehyde dehydrogenase / glutarate-semialdehyde dehydrogenase: gabD.

Adenine ribonucleotide biosynthesis, IMP => ADP,ATP (module M00049, complete in this genome):
1. IMP <=> N6-(1,2-Dicarboxyethyl)-AMP. GTP + IMP + L-Aspartate <=> GDP + Orthophosphate + N6-(1,2-Dicarboxyethyl)-AMP (R01135, EC 6.3.4.4). Catalysed by adenylosuccinate synthase: TM49_09140.
2. N6-(1,2-Dicarboxyethyl)-AMP <=> AMP. N6-(1,2-Dicarboxyethyl)-AMP <=> Fumarate + AMP (R01083, EC 4.3.2.2). Catalysed by adenylosuccinate lyase: TM49_14210.
3. AMP <=> ADP. ATP + AMP <=> 2 ADP (R00127, EC 2.7.4.3). Catalysed by adenylate kinase: TM49_19870.
4. ADP <=> ATP. ATP + NDP <=> ADP + Nucleoside triphosphate (R00331, EC 2.7.4.6). Catalysed by nucleoside-diphosphate kinase: ndk.

Assimilatory sulfate reduction, sulfate => H2S (module M00176, complete in this genome):
1. Sulfate <=> Adenylyl sulfate. ATP + Sulfate <=> Diphosphate + Adenylyl sulfate (R00529, EC 2.7.7.4). Catalysed by bifunctional enzyme CysN/CysC: TM49_16780; sulfate adenylyltransferase subunit 2: TM49_16785.
2. Adenylyl sulfate <=> 3'-Phosphoadenylyl sulfate. ATP + Adenylyl sulfate <=> ADP + 3'-Phosphoadenylyl sulfate (R00509, EC 2.7.1.25). Catalysed by bifunctional enzyme CysN/CysC: TM49_16780.
3. 3'-Phosphoadenylyl sulfate <=> Sulfite. Thioredoxin + 3'-Phosphoadenylyl sulfate <=> Thioredoxin disulfide + Sulfite + Adenosine 3',5'-bisphosphate (R02021, EC 1.8.4.8). Catalysed by phosphoadenosine phosphosulfate reductase: TM49_01050.
4. Sulfite <=> Hydrogen sulfide. Hydrogen sulfide + 3 NADP+ + 3 H2O <=> Sulfite + 3 NADPH + 3 H+ (R00858, EC 1.8.1.2). Catalysed by sulfite reductase (NADPH) flavoprotein alpha-component: TM49_04180; sulfite reductase (NADPH) hemoprotein beta-component: TM49_16480.

Glycine cleavage system (module M00621, complete in this genome):
1. Glycine + Lipoylprotein <=> [Protein]-S8-aminomethyldihydrolipoyllysine + CO2 (R03425, EC 1.4.4.2). Catalysed by glycine cleavage system P protein (glycine dehydrogenase): TM49_16005.
2. [Protein]-S8-aminomethyldihydrolipoyllysine + Tetrahydrofolate <=> Dihydrolipoylprotein + 5,10-Methylenetetrahydrofolate + Ammonia (R04125, EC 2.1.2.10). Catalysed by glycine cleavage system T protein (aminomethyltransferase): gcvT (TM49_16015).
3. Dihydrolipoylprotein <=> Lipoylprotein. Dihydrolipoylprotein + NAD+ <=> Lipoylprotein + NADH + H+ (R03815, EC 1.8.1.4). Catalysed by dihydrolipoyl dehydrogenase: TM49_11060, TM49_16585.
4. From the substrate of step 2: Glycine + Tetrahydrofolate <=> Ammonia + 5,10-Methylenetetrahydrofolate. Glycine + Tetrahydrofolate + NAD+ <=> 5,10-Methylenetetrahydrofolate + Ammonia + CO2 + NADH + H+ (R01221, EC 1.4.1.27). Catalysed by glycine cleavage system P protein (glycine dehydrogenase): TM49_16005; dihydrolipoyl dehydrogenase: TM49_11060, TM49_16585; glycine cleavage system T protein (aminomethyltransferase): gcvT; glycine cleavage system H protein: TM49_16010.

Galactose degradation, Leloir pathway, galactose => alpha-D-glucose-1P (module M00632, complete in this genome):
1. D-Galactose <=> alpha-D-Galactose (R10619, EC 5.1.3.3). Catalysed by aldose 1-epimerase: TM49_20615.
2. alpha-D-Galactose <=> alpha-D-Galactose 1-phosphate. ATP + alpha-D-Galactose <=> ADP + alpha-D-Galactose 1-phosphate (R01092, EC 2.7.1.6). Catalysed by galactokinase: TM49_06975.
3. alpha-D-Galactose 1-phosphate + UDP-glucose <=> UDP-alpha-D-galactose + D-Glucose 1-phosphate. UDP-glucose + alpha-D-Galactose 1-phosphate <=> D-Glucose 1-phosphate + UDP-alpha-D-galactose (R00955, EC 2.7.7.12). Catalysed by UDPglucose--hexose-1-phosphate uridylyltransferase: TM49_06980.
4. UDP-alpha-D-galactose <=> UDP-glucose. UDP-glucose <=> UDP-alpha-D-galactose (R00291, EC 5.1.3.2). Catalysed by UDP-glucose 4-epimerase: TM49_06990, TM49_13040.

Leucine biosynthesis, 2-oxoisovalerate => 2-oxoisocaproate (module M00432, complete in this genome):
1. 3-Methyl-2-oxobutanoic acid + Acetyl-CoA <=> alpha-Isopropylmalate. alpha-Isopropylmalate + CoA <=> Acetyl-CoA + 3-Methyl-2-oxobutanoic acid + H2O (R01213, EC 2.3.3.13). Catalysed by 2-isopropylmalate synthase: TM49_10260, TM49_14525.
2. alpha-Isopropylmalate => (2R,3S)-3-Isopropylmalate. alpha-Isopropylmalate <=> 2-Isopropylmaleate + H2O (R03968, EC 4.2.1.33). Catalysed by 3-isopropylmalate/(R)-2-methylmalate dehydratase large subunit: TM49_08940; 3-isopropylmalate/(R)-2-methylmalate dehydratase small subunit: TM49_21070. Then: (2R,3S)-3-Isopropylmalate <=> 2-Isopropylmaleate + H2O (R04001, EC 4.2.1.33). Catalysed by 3-isopropylmalate/(R)-2-methylmalate dehydratase large subunit: TM49_08940; 3-isopropylmalate/(R)-2-methylmalate dehydratase small subunit: TM49_21070.
3. (2R,3S)-3-Isopropylmalate <=> 4-Methyl-2-oxopentanoate. (2R,3S)-3-Isopropylmalate + NAD+ <=> (2S)-2-Isopropyl-3-oxosuccinate + NADH + H+ (R04426, EC 1.1.1.85). Catalysed by 3-isopropylmalate dehydrogenase: TM49_21040. Then: 4-Methyl-2-oxopentanoate + CO2 <=> (2S)-2-Isopropyl-3-oxosuccinate (R01652). Non-enzymatic.

dTDP-L-Rha biosynthesis, Glc-1P => dTDP-L-Rha (module M00793, complete in this genome):
1. D-Glucose 1-phosphate <=> dTDP-glucose. dTTP + D-Glucose 1-phosphate <=> Diphosphate + dTDP-glucose (R02328, EC 2.7.7.24). Catalysed by glucose-1-phosphate thymidylyltransferase: TM49_06550.
2. dTDP-glucose <=> dTDP-4-oxo-6-deoxy-D-glucose. dTDP-glucose <=> dTDP-4-oxo-6-deoxy-D-glucose + H2O (R06513, EC 4.2.1.46). Catalysed by dTDP-glucose 4,6-dehydratase: TM49_06560.
3. dTDP-4-oxo-6-deoxy-D-glucose <=> dTDP-4-dehydro-beta-L-rhamnose (R06514, EC 5.1.3.13). Catalysed by dTDP-4-dehydrorhamnose 3,5-epimerase: TM49_06565.
4. dTDP-4-dehydro-beta-L-rhamnose <=> dTDP-L-rhamnose. dTDP-L-rhamnose + NADP+ <=> dTDP-4-dehydro-beta-L-rhamnose + NADPH + H+ (R02777, EC 1.1.1.133). Catalysed by dTDP-4-dehydrorhamnose reductase: TM49_06555.

Glycogen biosynthesis, glucose-1P => glycogen/starch (module M00854, complete in this genome):
1. D-Glucose 1-phosphate <=> UDP-glucose. UTP + D-Glucose 1-phosphate <=> Diphosphate + UDP-glucose (R00289, EC 2.7.7.9). Catalysed by UTP--glucose-1-phosphate uridylyltransferase: TM49_01385, TM49_16970.
2. UDP-glucose <=> Amylose. Reaction R00292. No gene is listed for this step.
3. From the substrate of step 1: D-Glucose 1-phosphate <=> ADP-glucose. ATP + D-Glucose 1-phosphate <=> Diphosphate + ADP-glucose (R00948, EC 2.7.7.27). Catalysed by glucose-1-phosphate adenylyltransferase: TM49_01120.
4. ADP-glucose <=> Amylose. ADP-glucose + Amylose <=> ADP + Amylose (R02421, EC 2.4.1.21). Catalysed by starch synthase: TM49_01125.
5. Amylose <=> Starch (R02110, EC 2.4.1.18). Catalysed by 1,4-alpha-glucan branching enzyme: TM49_01115.

Lipoic acid biosynthesis, plants and bacteria, octanoyl-ACP => dihydrolipoyl-E2/H (module M00881, complete in this genome):
1. Octanoyl-[acp] <=> [Lipoyl-carrier protein E2]-N6-octanoyl-L-lysine. Octanoyl-[acp] + Lipoyl-carrier protein E2 <=> [Lipoyl-carrier protein E2]-N6-octanoyl-L-lysine + Acyl-carrier protein (R12427, EC 2.3.1.181). Catalysed by lipoyl(octanoyl) transferase: TM49_16990.
2. [Lipoyl-carrier protein E2]-N6-octanoyl-L-lysine <=> Enzyme N6-(dihydrolipoyl)lysine. [Lipoyl-carrier protein E2]-N6-octanoyl-L-lysine + [Fe-S] cluster scaffold protein carrying a [4Fe-4S]2+ cluster + 2 S-Adenosyl-L-methionine + 2 Reduced [2Fe-2S] ferredoxin + 8 H+ <=> Enzyme N6-(dihydrolipoyl)lysine + [Fe-S] cluster scaffold protein + 2 Hydrogen sulfide + 4 Fe2+ + 2 L-Methionine + 2 5'-Deoxyadenosine + 2 Oxidized [2Fe-2S] ferredoxin (R12423, EC 2.8.1.8). Catalysed by lipoyl synthase: TM49_16575.
